Cardiolipin Biosynthesis CL(18:4(6Z,9Z,12Z,15Z)/16:1(9Z)/22:5(7Z,10Z,13Z,16Z,19Z)/20:2(11Z,14Z)) (SMP0219414)

Organism: Homo sapiens
Category: Metabolite Pathway / Metabolic

Summary:
Cardiolipin (CL) is an important component of the inner mitochondrial membrane where it constitutes about 20% of the total lipid composition. It is essential for the optimal function of numerous enzymes that are involved in mitochondrial energy metabolism (Wikipedia). Cardiolipin biosynthesis occurs mainly in the mitochondria, but there also exists an alternative synthesis route for CDP-diacylglycerol that takes place in the endoplasmic reticulum. This second route may supplement this pathway. All membrane-localized enzymes are coloured dark green in the image. First, dihydroxyacetone phosphate (or glycerone phosphate) from glycolysis is used by the cytosolic enzyme glycerol-3-phosphate dehydrogenase [NAD(+)] to synthesize sn-glycerol 3-phosphate. Second, the mitochondrial outer membrane enzyme glycerol-3-phosphate acyltransferase esterifies an acyl-group to the sn-1 position of sn-glycerol 3-phosphate to form 1-acyl-sn-glycerol 3-phosphate (lysophosphatidic acid or LPA). Third, the enzyme 1-acyl-sn-glycerol-3-phosphate acyltransferase converts LPA into phosphatidic acid (PA or 1,2-diacyl-sn-glycerol 3-phosphate) by esterifying an acyl-group to the sn-2 position of the glycerol backbone. PA is then transferred to the inner mitochondrial membrane to continue cardiolipin synthesis. Fourth, magnesium-dependent phosphatidate cytidylyltransferase catalyzes the conversion of PA into CDP-diacylglycerol. Fifth, CDP-diacylglycerol--glycerol-3-phosphate 3-phosphatidyltransferase synthesizes phosphatidylglycerophosphate (PGP). Sixth, phosphatidylglycerophosphatase and protein-tyrosine phosphatase dephosphorylates PGP to form phosphatidylglycerol (PG). Last, cardiolipin synthase catalyzes the synthesis of cardiolipin by transferring a phosphatidyl group from a second CDP-diacylglycerol to PG. It requires a divalent metal cation cofactor.

Proteins:
Glycerol-3-phosphate dehydrogenase [NAD(+)], cytoplasmic (GPD1, P21695); 1-Acyl-sn-glycerol-3-phosphate acyltransferase epsilon (AGPAT5, Q9NUQ2); Phosphatidate cytidylyltransferase 2 (CDS2, O95674); CDP-diacylglycerol--glycerol-3-phosphate 3-phosphatidyltransferase, mitochondrial (PGS1, Q32NB8); Phosphatidylglycerophosphatase and protein-tyrosine phosphatase 1 (PTPMT1, Q8WUK0); Cardiolipin synthase (CRLS1, Q9UJA2); Glycerol-3-phosphate acyltransferase

Genes in the diagram:
GPAM

Metabolites:
Coenzyme A; Cytidine monophosphate; Cytidine triphosphate; Dihydroxyacetone phosphate; Glycerol 3-phosphate; Hydrogen Ion; LysoPA(18:4(6Z,9Z,12Z,15Z)/0:0); NAD; NADH; PA(18:4(6Z,9Z,12Z,15Z)/16:1(9Z)); Palmitoleyl-CoA; PG(16:0/16:0); Phosphate; Pyrophosphate; Stearidonoyl-CoA; Water

Reactions among these elements:
1. Dihydroxyacetone phosphate + NADH => Glycerol 3-phosphate + NAD; catalyst: Glycerol-3-phosphate dehydrogenase [NAD(+)], cytoplasmic (GPD1)
2. Stearidonoyl-CoA + Glycerol 3-phosphate => Coenzyme A + LysoPA(18:4(6Z,9Z,12Z,15Z)/0:0); catalyst: Glycerol-3-phosphate acyltransferase (GPAM)

References:
PMID 16678169, PMID 21173190, PMID 22409430, PMID 16460752, PMID 24549054, PMID 7772607, PMID 14702039, PMID 17974005